# Cardiolipin Biosynthesis CL(i-14:0/i-12:0/i-20:0/i-16:0) (SMP0061908, PW062860)

Organism: Homo sapiens
Category: Disease

## Summary
Cardiolipin (CL) is an important component of the inner mitochondrial membrane where it constitutes about 20% of the total lipid composition. It is essential for the optimal function of numerous enzymes that are involved in mitochondrial energy metabolism. (Wikipedia) Cardiolipin biosynthesis occurs mainly in the mitochondria, but there also exists an alternative synthesis route for CDP-diacylglycerol that takes place in the endoplasmic reticulum. This second route may supplement this pathway. All membrane-localized enzymes are coloured dark green in the image. First, dihydroxyacetone phosphate (or glycerone phosphate) from glycolysis is used by the cytosolic enzyme glycerol-3-phosphate dehydrogenase [NAD(+)] to synthesize sn-glycerol 3-phosphate. Second, the mitochondrial outer membrane enzyme glycerol-3-phosphate acyltransferase esterifies an acyl-group to the sn-1 position of sn-glycerol 3-phosphate to form 1-acyl-sn-glycerol 3-phosphate (lysophosphatidic acid or LPA). Third, the enzyme 1-acyl-sn-glycerol-3-phosphate acyltransferase converts LPA into phosphatidic acid (PA or 1,2-diacyl-sn-glycerol 3-phosphate) by esterifying an acyl-group to the sn-2 position of the glycerol backbone. PA is then transferred to the inner mitochondrial membrane to continue cardiolipin synthesis. Fourth, magnesium-dependent phosphatidate cytidylyltransferase catalyzes the conversion of PA into CDP-diacylglycerol. Fifth, CDP-diacylglycerol--glycerol-3-phosphate 3-phosphatidyltransferase synthesizes phosphatidylglycerophosphate (PGP). Sixth, phosphatidylglycerophosphatase and protein-tyrosine phosphatase dephosphorylates PGP to form phosphatidylglycerol (PG). Last, cardiolipin synthase catalyzes the synthesis of cardiolipin by transferring a phosphatidyl group from a second CDP-diacylglycerol to PG. It requires a divalent metal cation cofactor. Newly synthesized cardiolipins undergo remodeling, a process carried out by the enzyme tafazzin. A mutated tafazzin gene disrupts this post-synthetic remodeling and causes Barth syndrome (BTHS), an X-linked human disease (PMID: 16973164). BTHS patients seem to lack acyl specificity and consequently, many potential cardiolipin species can exist (PMID: 16226238).

## Reactions
1. NADH + Dihydroxyacetone phosphate + Hydrogen Ion => NAD + Glycerol 3-phosphate; catalysed by Glycerol-3-phosphate dehydrogenase [NAD(+)], cytoplasmic (GPD1)
2. Isotetradecanoyl-CoA + Glycerol 3-phosphate => Coenzyme A + LPA(i-14:0/0:0); catalysed by Glycerol-3-phosphate acyltransferase 1, mitochondrial (GPAM)
3. LPA(i-14:0/0:0) + Isododecanoyl-CoA => Coenzyme A + PA(i-14:0/i-12:0); catalysed by 1-acyl-sn-glycerol-3-phosphate acyltransferase epsilon (AGPAT5)
4. PA(i-14:0/i-12:0) + Cytidine triphosphate => CDP-DG(i-14:0/i-12:0) + Pyrophosphate; catalysed by Phosphatidate cytidylyltransferase 2 (CDS2); EC 2.7.7.41
5. CDP-DG(i-14:0/i-12:0) + Glycerol 3-phosphate => Cytidine monophosphate + PGP(i-14:0/i-12:0); catalysed by CDP-diacylglycerol--glycerol-3-phosphate 3-phosphatidyltransferase, mitochondrial (PGS1); EC 2.7.8.5
6. Water + PGP(i-14:0/i-12:0) => PG(i-14:0/i-12:0) + Phosphate; catalysed by Phosphatidylglycerophosphatase and protein-tyrosine phosphatase 1 (PTPMT1)
7. PG(i-14:0/i-12:0) + CDP-DG(i-20:0/i-16:0) => Cytidine monophosphate + CL(i-14:0/i-12:0/i-20:0/i-16:0); catalysed by Cardiolipin synthase (CRLS1)

## Linked pathways
Glycolysis via Dihydroxyacetone phosphate

## Proteins
Phosphatidate cytidylyltransferase 2 (CDS2, O95674); Cardiolipin synthase (CRLS1, Q9UJA2); CDP-diacylglycerol--glycerol-3-phosphate 3-phosphatidyltransferase, mitochondrial (PGS1, Q32NB8); Glycerol-3-phosphate acyltransferase 1, mitochondrial (GPAM, Q9HCL2); Glycerol-3-phosphate dehydrogenase [NAD(+)], cytoplasmic (GPD1, P21695); Phosphatidylglycerophosphatase and protein-tyrosine phosphatase 1 (PTPMT1, Q8WUK0); 1-acyl-sn-glycerol-3-phosphate acyltransferase epsilon (AGPAT5, Q9NUQ2)

## Metabolites
CDP-DG(i-14:0/i-12:0); CDP-DG(i-20:0/i-16:0); CL(i-14:0/i-12:0/i-20:0/i-16:0); Coenzyme A; Cytidine monophosphate; Cytidine triphosphate; Dihydroxyacetone phosphate; Glycerol 3-phosphate; Hydrogen Ion; Isododecanoyl-CoA; Isotetradecanoyl-CoA; LPA(i-14:0/0:0); NAD; NADH; PA(i-14:0/i-12:0); PG(i-14:0/i-12:0); PGP(i-14:0/i-12:0); Phosphate; Pyrophosphate; Water

## References
PMID 16678169, PMID 21173190, PMID 22409430, PMID 18238778, PMID 16460752, PMID 24549054, PMID 7772607, PMID 14702039, PMID 17974005